Pseudomonas_aeruginosa_PAO1_SEED_model (yw595/SEED): Serine Biosynthesis
Organism: Pseudomonas aeruginosa PAO1
3 reactions and 8 genes.

1. 3-Phospho-D-glycerate:NAD+ 2-oxidoreductase (rxn01101), EC 1.1.1.95
   NAD + 3-Phosphoglycerate <-> NADH + H+ + 3-Phosphonooxypyruvate  (cytosol)
   Genes: (peg.1297) or (peg.317)

2. 3-Phosphoserine:2-oxoglutarate aminotransferase (rxn02914), EC 2.6.1.52
   2-Oxoglutarate + phosphoserine <-> L-Glutamate + 3-Phosphonooxypyruvate  (cytosol)
   Genes: peg.3167

3. L-O-Phosphoserine phosphohydrolase (rxn00420), EC 3.1.3.3
   H2O + phosphoserine -> Phosphate + L-Serine + H+  (cytosol)
   Genes: (peg.1144) or (peg.3255) or (peg.336) or (peg.4957) or (peg.5289)